Oxford Tomato Core Model (nadinetoepfer/mmon-gcm): phenylalanine biosynthesis II
Organism: an organism or community that the file does not name
3 reactions.

1. CHORISMATEMUT-RXN:Chorismate mutase (CHORISMATEMUT_RXN_p), EC 5.4.99.5
   Chorismate -> Prephenate  (plastid)

2. PREPHENATE-TRANSAMINE-RXN:glutamate-prephenate aminotransferase (PREPHENATE_TRANSAMINE_RXN_p), EC 2.6.1.79
   L-Glutamate + Prephenate -> CPD-659 + 2-KETOGLUTARATE  (plastid)

3. CARBOXYCYCLOHEXADIENYL-DEHYDRATASE-RXN:Carboxycyclohexadienyl dehydratase (CARBOXYCYCLOHEXADIENYL_DEHYDRATASE_RXN_p), EC 4.2.1.91
   CPD-659 + H+ -> L-Phenylalanine + CARBON-DIOXIDE + H2O  (plastid)